EMBL GEMs Clostridium stercorarium subsp stercorarium DSM 8532: Inorganic Ion Transport and Metabolism
Organism: Clostridium stercorarium subsp stercorarium DSM 8532
22 reactions and 8 genes.
The model file names no subsystems; reactions are grouped by the subsystem or pathway that their identifiers have in BiGG, VMH, KEGG or MetaCyc, so a group may be only a fragment of its pathway.

- H+ [cytosol] + 2 Chloride [periplasm] → 2 Chloride [cytosol] + H+ [periplasm]. Chloride transport out via proton antiport (2:1) (periplasm), encoded by WP_015360036.1.
- Cu2+ [periplasm] → Cu2+ [cytosol]. Copper transport in via permease (no H+), encoded by WP_015358703.1.
- Reduced FMN + Isethionic acid + O2 → FMN + Glycolaldehyde + H+ + H2O + Sulfite in the cytosol. FMNH2-dependent monooxygenase (EC 1.14.14.5), no gene assigned.
- Ethanesulfonate + Reduced FMN + O2 → Acetaldehyde + FMN + H+ + H2O + Sulfite in the cytosol. FMNH2-dependent monooxygenase (ethanesulfonate), no gene assigned.
- Butanesulfonate + Reduced FMN + O2 → Butanal + FMN + H+ + H2O + Sulfite in the cytosol. FMNH2-dependent monooxygenase (butanesulfonate) (EC 1.14.14.5), no gene assigned.
- Reduced FMN + O2 + Sulfoacetate → FMN + Glyoxylate + H+ + H2O + Sulfite in the cytosol. FMNH2-dependent monooxygenase (sulfoacetate), no gene assigned.
- H+ [periplasm] + Potassium [periplasm] → H+ [cytosol] + Potassium [cytosol]. Potassium transport in via proton symport (periplasm), encoded by WP_015357967.1.
- ATP [cytosol] + H2O [cytosol] + Magnesium [periplasm] → ADP [cytosol] + H+ [cytosol] + Magnesium [cytosol] + Phosphate [cytosol]. Magnesium (Mg+2) ABC transporter (ubtake, periplasm) (EC 3.6.3.2), encoded by WP_015359328.1 or WP_015359507.1.
- Ammonium [periplasm] ⇌ Ammonium [cytosol]. Ammonia reversible transport (periplasm), spontaneous (no gene).
- Nickel [cytosol] + H+ [periplasm] → H+ [cytosol] + Nickel [periplasm]. Nickle (Ni+2) transport out via proton antiport (periplasm), encoded by WP_015359302.1.
- ATP [cytosol] + H2O [cytosol] + Sulfate [periplasm] → ADP [cytosol] + H+ [cytosol] + Phosphate [cytosol] + Sulfate [cytosol]. Sulfate transport via ABC system (periplasm) (EC 3.6.3.25), no gene assigned.
- Cadmium [cytosol] + H+ [periplasm] → H+ [cytosol] + Cadmium [periplasm]. Cadmium (Cd+2) transport out via proton antiport (periplasm), encoded by WP_015359302.1.
- Cadmium [periplasm] → Cadmium [cytosol]. Cadmium (+2) transport in via permease (no H+), encoded by WP_015358703.1.
- Co2+ [cytosol] + H+ [periplasm] → H+ [cytosol] + Co2+ [periplasm]. Cobalt (Co+2) transport out via proton antiport (periplasm), encoded by WP_015359302.1.
- Co2+ [periplasm] → Co2+ [cytosol]. Cobalt transport in via permease (no H+), encoded by WP_015358703.1.
- ATP [cytosol] + H2O [cytosol] + Fe2+ [periplasm] → ADP [cytosol] + Fe2+ [cytosol] + H+ [cytosol] + Phosphate [cytosol]. Iron (II) transport via ABC system (periplasm), encoded by WP_015358233.1 or WP_015358709.1.
- Fe2+ [cytosol] + H+ [periplasm] → H+ [cytosol] + Fe2+ [periplasm]. Iron (Fe+2) transport out via proton antiport (periplasm), encoded by WP_015359302.1.
- Fe2+ [periplasm] → Fe2+ [cytosol]. Iron (+2) transport in via permease (no H+), encoded by WP_015358703.1.
- Mn2+ [cytosol] + H+ [periplasm] → H+ [cytosol] + Mn2+ [periplasm]. Manganese (Mn+2) transport out via proton antiport (periplasm), encoded by WP_015359302.1.
- Mn2+ [periplasm] → Mn2+ [cytosol]. Manganese transport in via permease (no H+), encoded by WP_015358703.1.
- Zinc [cytosol] + H+ [periplasm] → H+ [cytosol] + Zinc [periplasm]. Zinc (Zn+2) transport out via proton antiport (periplasm), encoded by WP_015359302.1.
- Zinc [periplasm] → Zinc [cytosol]. Zinc transport in via permease (no H+), encoded by WP_015358703.1.